Nucleotide metabolism - Abyssogena phaseoliformis symbiont
KEGG pathway aphf01232
Organism: Abyssogena phaseoliformis symbiont (Prokaryotes > Bacteria > other Gammaproteobacteria > unclassified Gammaproteobacteria)
Projected from a reference pathway through KEGG orthologs, so not all of it need apply to this organism.
Class: Pathway map

## Deoxyribonucleotide biosynthesis, ADP/GDP/CDP/UDP => dATP/dGTP/dCTP/dUTP (module M00053, complete in this genome)
Step 1: ADP => dADP. dADP + Thioredoxin disulfide + H2O <=> Thioredoxin + ADP (R02017, EC 1.17.4.1). Catalysed by ribonucleoside-diphosphate reductase alpha chain: nrdA (CVPH_0687); ribonucleoside-diphosphate reductase beta chain: nrdB (CVPH_0686).
Step 2: dADP <=> dATP. ATP + dADP <=> ADP + dATP (R01137, EC 2.7.4.6). Catalysed by nucleoside-diphosphate kinase: ndk (CVPH_0332).
Step 3: New starting compound: GDP => dGDP. dGDP + Thioredoxin disulfide + H2O <=> GDP + Thioredoxin (R02019, EC 1.17.4.1). Catalysed by ribonucleoside-diphosphate reductase alpha chain: nrdA; ribonucleoside-diphosphate reductase beta chain: nrdB.
Step 4: dGDP <=> dGTP. ATP + dGDP <=> ADP + dGTP (R01857, EC 2.7.4.6). Catalysed by nucleoside-diphosphate kinase: ndk.
Step 5: New starting compound: CDP => dCDP. dCDP + Thioredoxin disulfide + H2O <=> Thioredoxin + CDP (R02024, EC 1.17.4.1). Catalysed by ribonucleoside-diphosphate reductase alpha chain: nrdA; ribonucleoside-diphosphate reductase beta chain: nrdB.
Step 6: dCDP <=> dCTP. ATP + dCDP <=> ADP + dCTP (R02326, EC 2.7.4.6). Catalysed by nucleoside-diphosphate kinase: ndk.
Step 7: New starting compound: UDP <=> dUDP. dUDP + Thioredoxin disulfide + H2O <=> Thioredoxin + UDP (R02018, EC 1.17.4.1). Catalysed by ribonucleoside-diphosphate reductase alpha chain: nrdA; ribonucleoside-diphosphate reductase beta chain: nrdB.
Step 8: dUDP <=> dUTP. ATP + dUDP <=> ADP + dUTP (R02331, EC 2.7.4.6). Catalysed by nucleoside-diphosphate kinase: ndk.

## Guanine ribonucleotide biosynthesis, IMP => GDP,GTP (module M00050, complete in this genome)
Step 1: IMP => Xanthosine 5'-phosphate. IMP + NAD+ + H2O <=> Xanthosine 5'-phosphate + NADH + H+ (R01130, EC 1.1.1.205). Catalysed by IMP dehydrogenase: guaB (CVPH_0781).
Step 2: Xanthosine 5'-phosphate => GMP. ATP + Xanthosine 5'-phosphate + Ammonia <=> AMP + Diphosphate + GMP (R01230, EC 6.3.5.2). Catalysed by GMP synthase (glutamine-hydrolysing): guaA (CVPH_1111). Alternatively: ATP + Xanthosine 5'-phosphate + L-Glutamine + H2O <=> AMP + Diphosphate + GMP + L-Glutamate (R01231, EC 6.3.5.2). Catalysed by GMP synthase (glutamine-hydrolysing): guaA.
Step 3: GMP <=> GDP. ATP + GMP <=> ADP + GDP (R00332, EC 2.7.4.8). Catalysed by guanylate kinase: gmk (CVPH_0639).
Step 4: GDP <=> GTP. ATP + GDP <=> ADP + GTP (R00330, EC 2.7.4.6). Catalysed by nucleoside-diphosphate kinase: ndk.

## Pyrimidine ribonucleotide biosynthesis, UMP => UDP/UTP,CDP/CTP (module M00052, complete in this genome)
Step 1: UMP <=> UDP. ATP + UMP <=> ADP + UDP (R00158, EC 2.7.4.22). Catalysed by uridylate kinase: pyrH (CVPH_0160).
Step 2: UDP <=> UTP. ATP + UDP <=> ADP + UTP (R00156, EC 2.7.4.6). Catalysed by nucleoside-diphosphate kinase: ndk.
Step 3: UTP => CTP. ATP + UTP + Ammonia <=> ADP + Orthophosphate + CTP (R00571, EC 6.3.4.2). Catalysed by CTP synthase: pyrG (CVPH_0791). Alternatively: ATP + UTP + L-Glutamine + H2O <=> ADP + Orthophosphate + CTP + L-Glutamate (R00573, EC 6.3.4.2). Catalysed by CTP synthase: pyrG.
Step 4: CTP <=> CDP. ATP + CDP <=> ADP + CTP (R00570, EC 2.7.4.6). Catalysed by nucleoside-diphosphate kinase: ndk.

## Adenine ribonucleotide biosynthesis, IMP => ADP,ATP (module M00049, complete in this genome)
Step 1: IMP => N6-(1,2-Dicarboxyethyl)-AMP. GTP + IMP + L-Aspartate <=> GDP + Orthophosphate + N6-(1,2-Dicarboxyethyl)-AMP (R01135, EC 6.3.4.4). Catalysed by adenylosuccinate synthase: purA (CVPH_0674).
Step 2: N6-(1,2-Dicarboxyethyl)-AMP => AMP. N6-(1,2-Dicarboxyethyl)-AMP <=> Fumarate + AMP (R01083, EC 4.3.2.2). Catalysed by adenylosuccinate lyase: purB (CVPH_1213).
Step 3: AMP <=> ADP. ATP + AMP <=> 2 ADP (R00127, EC 2.7.4.3). Catalysed by adenylate kinase: adk (CVPH_1373).
Step 4: ADP <=> ATP. ATP + NDP <=> ADP + Nucleoside triphosphate (R00331, EC 2.7.4.6). Catalysed by nucleoside-diphosphate kinase: ndk.

## Pyrimidine deoxyribonucleotide biosynthesis, UDP => dTTP (module M00938, partly present)
Step 1: UDP <=> dUDP. Reaction R02018 (nrdA, nrdB), as in step 7 of module M00053.
Step 2: dUDP <=> dUTP. Reaction R02331 (ndk), as in step 8 of module M00053.
Step 3: dUTP => dUMP. Reaction R02100. No gene is listed for this step.
Step 4: dUMP => dTMP. dUMP + 5,10-Methylenetetrahydrofolate <=> Dihydrofolate + dTMP (R02101, EC 2.1.1.45). Catalysed by thymidylate synthase: thyA (CVPH_0570).
Step 5: dTMP => dTDP. ATP + dTMP <=> ADP + dTDP (R02094, EC 2.7.4.9). Catalysed by dTMP kinase: tmk (CVPH_0127).
Step 6: dTDP <=> dTTP. ATP + dTDP <=> ADP + dTTP (R02093, EC 2.7.4.6). Catalysed by nucleoside-diphosphate kinase: ndk.

## Further reactions
IMP => Inosine. IMP + H2O <=> Inosine + Orthophosphate (R01126, EC 3.1.3.5). Catalysed by 5'/3'-nucleotidase: surE (CVPH_1107).
AMP => Adenosine. AMP + H2O <=> Adenosine + Orthophosphate (R00183, EC 3.1.3.5). Catalysed by 5'/3'-nucleotidase: surE.
GMP => Guanosine. GMP + H2O <=> Guanosine + Orthophosphate (R01227, EC 3.1.3.5). Catalysed by 5'/3'-nucleotidase: surE.
dGMP => Deoxyguanosine. dGMP + H2O <=> Deoxyguanosine + Orthophosphate (R01968, EC 3.1.3.5). Catalysed by 5'/3'-nucleotidase: surE.
dGMP <=> dGDP. ATP + dGMP <=> ADP + dGDP (R02090, EC 2.7.4.8). Catalysed by guanylate kinase: gmk.
UMP => Uridine. UMP + H2O <=> Uridine + Orthophosphate (R00963, EC 3.1.3.5). Catalysed by 5'/3'-nucleotidase: surE.
CMP => Cytidine. CMP + H2O <=> Cytidine + Orthophosphate (R00511, EC 3.1.3.5). Catalysed by 5'/3'-nucleotidase: surE.
CMP <=> CDP. ATP + CMP <=> ADP + CDP (R00512, EC 2.7.4.25). Catalysed by CMP/dCMP kinase: cmk (CVPH_0599).
dCMP => dUMP. dCMP + H2O <=> dUMP + Ammonia (R01663, EC 3.5.4.12). Catalysed by dCMP deaminase: comEB (CVPH_0247).
dUMP => dUDP. ATP + dUMP <=> ADP + dUDP (R02098, EC 2.7.4.9). Catalysed by dTMP kinase: tmk.
dUMP => Deoxyuridine. dUMP + H2O <=> Deoxyuridine + Orthophosphate (R02102, EC 3.1.3.5). Catalysed by 5'/3'-nucleotidase: surE.
dCMP => Deoxycytidine. dCMP + H2O <=> Deoxycytidine + Orthophosphate (R01664, EC 3.1.3.5). Catalysed by 5'/3'-nucleotidase: surE.
dCMP <=> dCDP. ATP + dCMP <=> ADP + dCDP (R01665, EC 2.7.4.25). Catalysed by CMP/dCMP kinase: cmk.
dTMP => Thymidine. dTMP + H2O <=> Thymidine + Orthophosphate (R01569, EC 3.1.3.5). Catalysed by 5'/3'-nucleotidase: surE.
Adenosine <=> AMP. ATP + Adenosine <=> ADP + AMP (R00185, EC 2.7.1.20). Catalysed by adenosine kinase: pfkB (CVPH_1479).
Xanthosine 5'-phosphate => Xanthosine. Xanthosine 5'-phosphate + H2O <=> Xanthosine + Orthophosphate (R02719, EC 3.1.3.5). Catalysed by 5'/3'-nucleotidase: surE.
XTP => Xanthosine 5'-phosphate. XTP + H2O <=> Xanthosine 5'-phosphate + Diphosphate (R02720, EC 3.6.1.66). Catalysed by XTP/dITP diphosphohydrolase: rdgB (CVPH_0136).
dIDP <=> dITP. ATP + dIDP <=> ADP + dITP (R03530, EC 2.7.4.6). Catalysed by nucleoside-diphosphate kinase: ndk.
dITP => 2'-Deoxyinosine 5'-phosphate. dITP + H2O <=> 2'-Deoxyinosine 5'-phosphate + Diphosphate (R03531, EC 3.6.1.66). Catalysed by XTP/dITP diphosphohydrolase: rdgB.
2'-Deoxyinosine 5'-phosphate => Deoxyinosine. 2'-Deoxyinosine 5'-phosphate + H2O <=> Deoxyinosine + Orthophosphate (R12958, EC 3.1.3.5). Catalysed by 5'/3'-nucleotidase: surE.
IDP <=> ITP. ATP + IDP <=> ADP + ITP (R00722, EC 2.7.4.6). Catalysed by nucleoside-diphosphate kinase: ndk.
dAMP <=> dADP. ATP + dAMP <=> ADP + dADP (R01547, EC 2.7.4.3). Catalysed by adenylate kinase: adk.
dAMP => Deoxyadenosine. dAMP + H2O <=> Deoxyadenosine + Orthophosphate (R02088, EC 3.1.3.5). Catalysed by 5'/3'-nucleotidase: surE.

## Modules complete in this genome
Adenine ribonucleotide biosynthesis, IMP => ADP,ATP (M00049)
Guanine ribonucleotide biosynthesis, IMP => GDP,GTP (M00050)
Pyrimidine ribonucleotide biosynthesis, UMP => UDP/UTP,CDP/CTP (M00052)
Deoxyribonucleotide biosynthesis, ADP/GDP/CDP/UDP => dATP/dGTP/dCTP/dUTP (M00053)
